AGORA2 Romboutsia nov ERR1022375: Nucleotide salvage pathway
Organism: Romboutsia nov ERR1022375
4 reactions and 5 genes.

- Adenine + 5-Phospho-alpha-D-ribose 1-diphosphate => AMP + Diphosphate in the cytosol. Adenine Phosphoribosyltransferase (EC 2.4.2.7, 2.4.2.8), encoded by ERR1022375.contigs.RAST.CDS.1816.
- Guanine + 5-Phospho-alpha-D-ribose 1-diphosphate => GMP + Diphosphate in the cytosol. Guanine Phosphoribosyltransferase (EC 2.4.2.22, 2.4.2.7, 2.4.2.8), encoded by ERR1022375.contigs.RAST.CDS.782 or ERR1022375.contigs.RAST.CDS.2468.
- Hypoxanthine + 5-Phospho-alpha-D-ribose 1-diphosphate => IMP + Diphosphate in the cytosol. Hypoxanthine Phosphoribosyltransferase (Hypoxanthine) (EC 2.4.2.8), encoded by ERR1022375.contigs.RAST.CDS.782 or ERR1022375.contigs.RAST.CDS.2468.
- 5-Phospho-alpha-D-ribose 1-diphosphate + uracil => Diphosphate + UMP in the cytosol. uracil phosphoribosyltransferase (EC 2.4.2.9), encoded by ERR1022375.contigs.RAST.CDS.2368 and (ERR1022375.contigs.RAST.CDS.2368 or ERR1022375.contigs.RAST.CDS.595).

Genes: ERR1022375.contigs.RAST.CDS.1816, ERR1022375.contigs.RAST.CDS.782, ERR1022375.contigs.RAST.CDS.2468, ERR1022375.contigs.RAST.CDS.2368, ERR1022375.contigs.RAST.CDS.595